Eggerthella_lenta_DSM11863 (turnbaughlab/2022_Elenta_metabolicReconstructions): Terpenoid backbone biosynthesis
Organism: Eggerthella lenta
17 reactions and 22 genes.

1. 1-deoxy-D-xylulose 5-phosphate synthase (DXPS), EC 2.2.1.7
   Glyceraldehyde 3-phosphate + proton + pyruvate => carbon dioxide + 1-deoxy-D-xylulose 5-phosphate  (cytosol)
   Genes: Eggerthella_lenta_DSM11863.CDS.2358 or Eggerthella_lenta_DSM11863.CDS.2358_CDS

2. 1-deoxy-D-xylulose reductoisomerase, reversible (DXPRIr)
   1-deoxy-D-xylulose 5-phosphate + proton + Nicotinamide adenine dinucleotide phosphate - reduced <=> 2-C-methyl-D-erythritol 4-phosphate + Nicotinamide adenine dinucleotide phosphate  (cytosol)
   Genes: Eggerthella_lenta_DSM11863.CDS.3044_CDS or Eggerthella_lenta_DSM11863.CDS.3044

3. 2-C-methyl-D-erythritol 4-phosphate cytidylyltransferase (MEPCT), EC 2.7.7.60
   2-C-methyl-D-erythritol 4-phosphate + CTP + proton => 4-(cytidine 5-diphospho)-2-C-methyl-D-erythritol + Diphosphate  (cytosol)
   Genes: Eggerthella_lenta_DSM11863.CDS.1482 or Eggerthella_lenta_DSM11863.CDS.1482_CDS or Eggerthella_lenta_DSM11863.CDS.73_CDS or Eggerthella_lenta_DSM11863.CDS.73

4. 4-(cytidine 5-diphospho)-2-C-methyl-D-erythritol kinase (CDPMEK), EC 2.7.1.148
   4-(cytidine 5-diphospho)-2-C-methyl-D-erythritol + ATP => 2-phospho-4-(cytidine 5-diphospho)-2-C-methyl-D-erythritol + ADP + proton  (cytosol)
   Genes: Eggerthella_lenta_DSM11863.CDS.2466_CDS or Eggerthella_lenta_DSM11863.CDS.2466

5. 2-C-methyl-D-erythritol 2,4-cyclodiphosphate synthase (MECDPS), EC 4.6.1.12
   2-phospho-4-(cytidine 5-diphospho)-2-C-methyl-D-erythritol => 2-C-methyl-D-erythritol 2,4-cyclodiphosphate + CMP  (cytosol)
   Genes: Eggerthella_lenta_DSM11863.CDS.75_CDS or Eggerthella_lenta_DSM11863.CDS.75

6. 2C-methyl-D-erythritol 2,4 cyclodiphosphate dehydratase (MECDPDH2)
   2-C-methyl-D-erythritol 2,4-cyclodiphosphate + Nicotinamide adenine dinucleotide - reduced => 1-hydroxy-2-methyl-2-(E)-butenyl 4-diphosphate + Water + Nicotinamide adenine dinucleotide  (cytosol)
   Genes: Eggerthella_lenta_DSM11863.CDS.3048_CDS or Eggerthella_lenta_DSM11863.CDS.3048

7. 1-hydroxy-2-methyl-2-(E)-butenyl 4-diphosphate reductase (dmpp) (DMPPS), EC 1.17.1.2
   1-hydroxy-2-methyl-2-(E)-butenyl 4-diphosphate + proton + Nicotinamide adenine dinucleotide - reduced => Dimethylallyl diphosphate + Water + Nicotinamide adenine dinucleotide  (cytosol)
   Genes: Eggerthella_lenta_DSM11863.CDS.858 or Eggerthella_lenta_DSM11863.CDS.858_CDS

8. 4-hydroxy-3-methylbut-2-enyl diphosphate reductase (NADP), reversible (DMPPS2r)
   1-hydroxy-2-methyl-2-(E)-butenyl 4-diphosphate + proton + Nicotinamide adenine dinucleotide phosphate - reduced <=> Dimethylallyl diphosphate + Water + Nicotinamide adenine dinucleotide phosphate  (cytosol)
   Genes: Eggerthella_lenta_DSM11863.CDS.858 or Eggerthella_lenta_DSM11863.CDS.858_CDS

9. dimethylallyl-diphosphate:leachianone-G 2-dimethylallyltransferase (LCNGDMAT)
   Dimethylallyl diphosphate + Leachianone G <=> Diphosphate + Sophoraflavanone G  (cytosol)
   Genes: Eggerthella_lenta_DSM11863.CDS.408_CDS or Eggerthella_lenta_DSM11863.CDS.408

10. dimethylallyl-diphosphate:naringenin 8-dimethylallyltransferase (NGNDMAT)
   Dimethylallyl diphosphate + Naringenin <=> Flavaprenin + Diphosphate  (cytosol)
   Genes: Eggerthella_lenta_DSM11863.CDS.430_CDS or Eggerthella_lenta_DSM11863.CDS.430

11. 1-hydroxy-2-methyl-2-(E)-butenyl 4-diphosphate reductase (ipdp) (IPDPS), EC 1.17.1.2
   1-hydroxy-2-methyl-2-(E)-butenyl 4-diphosphate + proton + Nicotinamide adenine dinucleotide - reduced => Water + Isopentenyl diphosphate + Nicotinamide adenine dinucleotide  (cytosol)
   Genes: Eggerthella_lenta_DSM11863.CDS.858_CDS or Eggerthella_lenta_DSM11863.CDS.858

12. geranylgeranyltranstransferase (GGTT), EC 2.5.1.81
   2-trans,6-trans,10-trans-geranylgeranyl diphosphate(3-) + Isopentenyl diphosphate => all-trans-Pentaprenyl diphosphate + Diphosphate  (cytosol)
   Genes: Eggerthella_lenta_DSM11863.CDS.13 or Eggerthella_lenta_DSM11863.CDS.13_CDS

13. trans-pentaprenyltranstransferase (PPTT), EC 2.5.1.-
   Isopentenyl diphosphate + all-trans-Pentaprenyl diphosphate => all-trans-Hexaprenyl diphosphate + Diphosphate  (cytosol)
   Genes: Eggerthella_lenta_DSM11863.CDS.13_CDS or Eggerthella_lenta_DSM11863.CDS.13

14. trans-hexaprenyltranstransferase (HEXTT), EC 2.5.1.-
   all-trans-Hexaprenyl diphosphate + Isopentenyl diphosphate => all-trans-Heptaprenyl diphosphate + Diphosphate  (cytosol)
   Genes: unknown gene and (Eggerthella_lenta_DSM11863.CDS.13_CDS or Eggerthella_lenta_DSM11863.CDS.13)

15. all-trans-Heptaprenyltransferase (HETT)
   all-trans-Heptaprenyl diphosphate + Isopentenyl diphosphate => all-trans-Octaprenyl diphosphate + Diphosphate  (cytosol)

16. prenyl transferase (PREN)
   Farnesyl diphosphate + 4 Isopentenyl diphosphate => all-trans-Heptaprenyl diphosphate + 4 Diphosphate  (cytosol)

17. isopentenyl-diphosphateNAD(P)+ oxidoreductase (IPDPS2)
   1-hydroxy-2-methyl-2-(E)-butenyl 4-diphosphate + proton + Nicotinamide adenine dinucleotide phosphate - reduced => Water + Isopentenyl diphosphate + Nicotinamide adenine dinucleotide phosphate  (cytosol)
   Genes: Eggerthella_lenta_DSM11863.CDS.858_CDS or Eggerthella_lenta_DSM11863.CDS.858

Genes: Eggerthella_lenta_DSM11863.CDS.2466_CDS, Eggerthella_lenta_DSM11863.CDS.2466, Eggerthella_lenta_DSM11863.CDS.858, Eggerthella_lenta_DSM11863.CDS.858_CDS, Eggerthella_lenta_DSM11863.CDS.3044_CDS, Eggerthella_lenta_DSM11863.CDS.3044, Eggerthella_lenta_DSM11863.CDS.2358, Eggerthella_lenta_DSM11863.CDS.2358_CDS, Eggerthella_lenta_DSM11863.CDS.13, Eggerthella_lenta_DSM11863.CDS.13_CDS, Eggerthella_lenta_DSM11863.CDS.408_CDS, Eggerthella_lenta_DSM11863.CDS.408, Eggerthella_lenta_DSM11863.CDS.3048_CDS, Eggerthella_lenta_DSM11863.CDS.3048, Eggerthella_lenta_DSM11863.CDS.75_CDS, Eggerthella_lenta_DSM11863.CDS.75, Eggerthella_lenta_DSM11863.CDS.1482, Eggerthella_lenta_DSM11863.CDS.1482_CDS, Eggerthella_lenta_DSM11863.CDS.73_CDS, Eggerthella_lenta_DSM11863.CDS.73, Eggerthella_lenta_DSM11863.CDS.430_CDS, Eggerthella_lenta_DSM11863.CDS.430